RNA polymerase - Mannheimia haemolytica USDA-ARS-USMARC-185
KEGG pathway mht03020
Organism: Mannheimia haemolytica USDA-ARS-USMARC-185 (Prokaryotes > Bacteria > other Gammaproteobacteria > Mannheimia)
Genes are placed on KEGG's reference pathway by orthology. The organism may not use every step.
Only part of this genome's gene assignments is listed here.
Class: Genetic Information Processing > Transcription

Genes
  D648_2250: DNA-directed RNA polymerase subunit alpha [K03040; EC 2.7.7.6]
  rpoB (D648_23750): DNA-directed RNA polymerase subunit beta [K03043; EC 2.7.7.6]
  rpoC (D648_23730): DNA-directed RNA polymerase subunit beta' [K03046; EC 2.7.7.6]
  D648_4210: DNA-directed RNA polymerase subunit omega [K03060; EC 2.7.7.6]
